Transport in an organism or community that the file does not name
Subsystem of bin53.mdl (vicru93/Community-scale-metabolic-modelling-in-AD), a genome-scale metabolic model of an organism or community that the file does not name. It holds 29 reactions and 45 genes.
The model file names no subsystems; reactions are grouped by the subsystem or pathway that their identifiers have in BiGG, VMH, KEGG or MetaCyc, so a group may be only a fragment of its pathway.

- H+ [extracellular space] + Adenosine [extracellular space] <-> H+ [cytosol] + Adenosine [cytosol]. ADNt2r, encoded by bin53.fa_assembly.RAST.CDS.287_mRNA and bin53.fa_assembly.RAST.CDS.287.
- H+ [extracellular space] + 4-Hydroxybenzoate [extracellular space] <-> H+ [cytosol] + 4-Hydroxybenzoate [cytosol]. 4-Hydroxybenzoate transport via proton symport, encoded by bin53.fa_assembly.RAST.CDS.663_mRNA and bin53.fa_assembly.RAST.CDS.663.
- H2O [cytosol] + ATP [cytosol] + Pb [cytosol] -> ADP [cytosol] + Phosphate [cytosol] + H+ [cytosol] + Pb [extracellular space]. Lead (Pb+2) ABC transporter, encoded by bin53.fa_assembly.RAST.CDS.347 and bin53.fa_assembly.RAST.CDS.1919.
- PPi [cytosol] + H+ [cytosol] -> PPi [extracellular space] + H+ [extracellular space]. phosphate ABC transporter permease protein, encoded by bin53.fa_assembly.RAST.CDS.2132_mRNA and bin53.fa_assembly.RAST.CDS.2132.
- H2O [cytosol] + ATP [cytosol] + Cu2+ [extracellular space] -> ADP [cytosol] + Phosphate [cytosol] + Cu2+ [cytosol] + H+ [cytosol]. Copper transport via ABC system, encoded by bin53.fa_assembly.RAST.CDS.347 and bin53.fa_assembly.RAST.CDS.1919.
- H+ [extracellular space] + chromate [cytosol] <-> H+ [cytosol] + chromate [extracellular space]. chromate transport out via proton antiport (EC 2.A.51.-.-), encoded by bin53.fa_assembly.RAST.CDS.875_mRNA and bin53.fa_assembly.RAST.CDS.874 and bin53.fa_assembly.RAST.CDS.875 and bin53.fa_assembly.RAST.CDS.874_mRNA.
- H2O [cytosol] + ATP [cytosol] + Spermidine [extracellular space] -> ADP [cytosol] + Phosphate [cytosol] + H+ [cytosol] + Spermidine [cytosol]. spermidine transport via ABC system (EC 3.6.3.31), encoded by bin53.fa_assembly.RAST.CDS.1202_mRNA and bin53.fa_assembly.RAST.CDS.1202.
- H+ [extracellular space] + Xylose [extracellular space] <-> H+ [cytosol] + Xylose [cytosol]. D-xylose transport in via proton symport, encoded by (bin53.fa_assembly.RAST.CDS.1989 and bin53.fa_assembly.RAST.CDS.1989_mRNA) or (bin53.fa_assembly.RAST.CDS.2513 and bin53.fa_assembly.RAST.CDS.1233 and bin53.fa_assembly.RAST.CDS.2513_mRNA and bin53.fa_assembly.RAST.CDS.1233_mRNA).
- H+ [extracellular space] + Glucuronate [extracellular space] <-> H+ [cytosol] + Glucuronate [cytosol]. D-glucuronate transport via proton symport, reversible (EC 2.A.1.14.-), encoded by bin53.fa_assembly.RAST.CDS.37_mRNA and bin53.fa_assembly.RAST.CDS.37.
- H+ [extracellular space] + D-Galacturonate [extracellular space] <-> H+ [cytosol] + D-Galacturonate [cytosol]. D-galacturonate transport via proton symport, reversible (EC 2.A.1.14.-), encoded by bin53.fa_assembly.RAST.CDS.37_mRNA and bin53.fa_assembly.RAST.CDS.37.
- H+ [extracellular space] + K+ [extracellular space] + Cd2+ [cytosol] <-> H+ [cytosol] + K+ [cytosol] + Cd2+ [extracellular space]. cadminum transport out via antiport, encoded by bin53.fa_assembly.RAST.CDS.2481 and bin53.fa_assembly.RAST.CDS.2481_mRNA.
- Sulfate [extracellular space] + H+ [extracellular space] <-> Sulfate [cytosol] + H+ [cytosol]. sulfate transport in via proton symport (EC 2.A.53.-.-), encoded by bin53.fa_assembly.RAST.CDS.2308 and bin53.fa_assembly.RAST.CDS.1525_mRNA and bin53.fa_assembly.RAST.CDS.1525 and bin53.fa_assembly.RAST.CDS.2308_mRNA.
- H2O [cytosol] + ATP [cytosol] + Vitamin B12 [extracellular space] -> ADP [cytosol] + Phosphate [cytosol] + H+ [cytosol] + Vitamin B12 [cytosol]. Vitamin ABC transport, encoded by bin53.fa_assembly.RAST.CDS.1479 and bin53.fa_assembly.RAST.CDS.1002 and bin53.fa_assembly.RAST.CDS.1003.
- Formate [cytosol] + Oxalate [extracellular space] <-> Formate [extracellular space] + Oxalate [cytosol]. TRANS-RXN-213.ce, encoded by bin53.fa_assembly.RAST.CDS.2357 and bin53.fa_assembly.RAST.CDS.2357_mRNA.
- H+ [extracellular space] + Tetrathionate [extracellular space] <-> H+ [cytosol] + Tetrathionate [cytosol]. Tetrathionate transport in via proton symport, no gene assigned.
- n-Butanol [cytosol] <-> n-Butanol [extracellular space]. TrnRxn_cpd03662, no gene assigned.
- H+ [extracellular space] + D-Lactate [extracellular space] <-> H+ [cytosol] + D-Lactate [cytosol]. D-lactate transport via proton symport (periplasm), no gene assigned.
- AMP [extracellular space] + H+ [extracellular space] -> AMP [cytosol] + H+ [cytosol]. AMP transport in/out via proton symport, no gene assigned.
- CoA [extracellular space] -> CoA [cytosol]. CoA transporter, no gene assigned.
- H+ [extracellular space] + Riboflavin [extracellular space] -> H+ [cytosol] + Riboflavin [cytosol]. riboflavin transport in via proton symport, no gene assigned.
- H+ [extracellular space] + Citrate [extracellular space] + Mg [extracellular space] -> H+ [cytosol] + Citrate [cytosol] + Mg [cytosol]. Citrate-Mg2+:H+ symporter, no gene assigned.
- H2O [cytosol] + ATP [cytosol] + Mn2+ [extracellular space] -> ADP [cytosol] + Phosphate [cytosol] + Mn2+ [cytosol] + H+ [cytosol]. ABC-type manganese permease complex (EC 3.6.3.35), no gene assigned.
- H+ [extracellular space] + Folate [extracellular space] -> H+ [cytosol] + Folate [cytosol]. folate transport via proton simport, no gene assigned.
- H2O [cytosol] + ATP [cytosol] + Zn2+ [extracellular space] -> ADP [cytosol] + Phosphate [cytosol] + Zn2+ [cytosol] + H+ [cytosol]. zinc transport via ABC system (EC 3.A.1.15.-, 7.2.2.s), encoded by bin53.fa_assembly.RAST.CDS.2136 and bin53.fa_assembly.RAST.CDS.723_mRNA and bin53.fa_assembly.RAST.CDS.724 and bin53.fa_assembly.RAST.CDS.723 and bin53.fa_assembly.RAST.CDS.2136_mRNA and bin53.fa_assembly.RAST.CDS.724_mRNA.
- Zn2+ [cytosol] + H+ [extracellular space] + K+ [extracellular space] <-> Zn2+ [extracellular space] + H+ [cytosol] + K+ [cytosol]. ZN2t4, encoded by bin53.fa_assembly.RAST.CDS.2481 and bin53.fa_assembly.RAST.CDS.2481_mRNA.
- Zn2+ [extracellular space] + H+ [extracellular space] -> Zn2+ [cytosol] + H+ [cytosol]. Zn2+:proton symport, encoded by bin53.fa_assembly.RAST.CDS.1451 and bin53.fa_assembly.RAST.CDS.1451_mRNA.
- 0.5 O2 [cytosol] + 4 H+ [cytosol] + cytochrome-bd-red [cytosol] -> H2O [cytosol] + 2 H+ [extracellular space] + cytochrome-bd-ox [cytosol]. cytochrome-bd oxidase (2 protons translocated), encoded by bin53.fa_assembly.RAST.CDS.1517 and bin53.fa_assembly.RAST.CDS.1518 and bin53.fa_assembly.RAST.CDS.1518_mRNA and bin53.fa_assembly.RAST.CDS.1517_mRNA.
- Ubiquinol-8 [cytosol] + cytochrome-bd-ox [cytosol] -> 2 H+ [extracellular space] + Ubiquinone-8 [cytosol] + cytochrome-bd-red [cytosol]. cytochrome-bd reductase (ubiquinol: 2 protons), encoded by bin53.fa_assembly.RAST.CDS.1517 and bin53.fa_assembly.RAST.CDS.1518 and bin53.fa_assembly.RAST.CDS.1518_mRNA and bin53.fa_assembly.RAST.CDS.1517_mRNA.
- Menaquinol 8 [cytosol] + cytochrome-bd-ox [cytosol] -> 2 H+ [extracellular space] + Menaquinone 8 [cytosol] + cytochrome-bd-red [cytosol]. cytochrome-bd reductase (menaquinol: 2 protons), encoded by bin53.fa_assembly.RAST.CDS.1517 and bin53.fa_assembly.RAST.CDS.1518 and bin53.fa_assembly.RAST.CDS.1518_mRNA and bin53.fa_assembly.RAST.CDS.1517_mRNA.

Genes: bin53.fa_assembly.RAST.CDS.287_mRNA, bin53.fa_assembly.RAST.CDS.287, bin53.fa_assembly.RAST.CDS.663_mRNA, bin53.fa_assembly.RAST.CDS.663, bin53.fa_assembly.RAST.CDS.347, bin53.fa_assembly.RAST.CDS.1919, bin53.fa_assembly.RAST.CDS.2132_mRNA, bin53.fa_assembly.RAST.CDS.2132, bin53.fa_assembly.RAST.CDS.875_mRNA, bin53.fa_assembly.RAST.CDS.874, bin53.fa_assembly.RAST.CDS.875, bin53.fa_assembly.RAST.CDS.874_mRNA, bin53.fa_assembly.RAST.CDS.2136, bin53.fa_assembly.RAST.CDS.723_mRNA, bin53.fa_assembly.RAST.CDS.724, bin53.fa_assembly.RAST.CDS.723, bin53.fa_assembly.RAST.CDS.2136_mRNA, bin53.fa_assembly.RAST.CDS.724_mRNA, bin53.fa_assembly.RAST.CDS.1202_mRNA, bin53.fa_assembly.RAST.CDS.1202, bin53.fa_assembly.RAST.CDS.1989, bin53.fa_assembly.RAST.CDS.1989_mRNA, bin53.fa_assembly.RAST.CDS.2513, bin53.fa_assembly.RAST.CDS.1233, bin53.fa_assembly.RAST.CDS.2513_mRNA, bin53.fa_assembly.RAST.CDS.1233_mRNA, bin53.fa_assembly.RAST.CDS.37_mRNA, bin53.fa_assembly.RAST.CDS.37, bin53.fa_assembly.RAST.CDS.2481, bin53.fa_assembly.RAST.CDS.2481_mRNA, bin53.fa_assembly.RAST.CDS.2308, bin53.fa_assembly.RAST.CDS.1525_mRNA, bin53.fa_assembly.RAST.CDS.1525, bin53.fa_assembly.RAST.CDS.2308_mRNA, bin53.fa_assembly.RAST.CDS.1479, bin53.fa_assembly.RAST.CDS.1002, bin53.fa_assembly.RAST.CDS.1003, bin53.fa_assembly.RAST.CDS.1517, bin53.fa_assembly.RAST.CDS.1518, bin53.fa_assembly.RAST.CDS.1518_mRNA, bin53.fa_assembly.RAST.CDS.1517_mRNA, bin53.fa_assembly.RAST.CDS.2357, bin53.fa_assembly.RAST.CDS.2357_mRNA, bin53.fa_assembly.RAST.CDS.1451, bin53.fa_assembly.RAST.CDS.1451_mRNA